Fatty Acid Degradation in an organism or community that the file does not name
Subsystem of MEint6647_SEED_model (celawson87/reverseEcology), a genome-scale metabolic model of an organism or community that the file does not name. It holds 3 reactions and 3 genes.
The model file names no subsystems; reactions are grouped by the subsystem or pathway that their identifiers have in BiGG, VMH, KEGG or MetaCyc, so a group may be only a fragment of its pathway.

reaction | equation | compartment | EC | gene rule | PMID
rxn01451_c0: (S)-3-Hydroxybutanoyl-CoA:NAD+ oxidoreductase | (S)-3-Hydroxybutyryl-CoA + NAD <-> H+ + NADH + Acetoacetyl-CoA | cytosol_0 | 1.1.1.35 | unknown gene and MEint6647_CDS_1038 | -
rxn00178_c0: Acetyl-CoA:acetyl-CoA C-acetyltransferase | 2 Acetyl-CoA <-> CoA + Acetoacetyl-CoA | cytosol_0 | 2.3.1.16 | MEint6647_CDS_1033 or MEint6647_CDS_1033 | -
rxn02167_c0: (S)-3-Hydroxybutanoyl-CoA hydro-lyase | (S)-3-Hydroxybutyryl-CoA <-> Crotonyl-CoA + H2O | cytosol_0 | 4.2.1.17 | MEint6647_CDS_1031 | -

Genes: MEint6647_CDS_1038, MEint6647_CDS_1031, MEint6647_CDS_1033